AGORA2 Paenibacillus sp HW567: Pyrimidine catabolism
Organism: Paenibacillus sp HW567
17 reactions and 9 genes.
Reactions are grouped by the subsystem they have in other AGORA2 strains.

reaction | equation | compartment | EC | gene rule | PMID
DCMPDA: DCMP Deaminase | dCMP + H2O + H+ <=> dUMP + Ammonium | cytoplasm | 3.5.4.12 | B212_RS0104205 | -
NTD1: 5-Nucleotidase (dUMP) | dUMP + H2O => Deoxyuridine + phosphate | cytoplasm | 3.1.3.5, 3.1.3.89 | B212_RS0123995 | -
DHPM1: Dihydropyrimidinase (5, 6-Dihydrouracil) | 5,6-dihydrouracil + H2O => N-carbamoyl-beta-alaninate + H+ | cytoplasm | 3.5.2.2 | B212_RS0129130 | -
UPPN: B-Ureidopropionase | N-carbamoyl-beta-alaninate + H2O + 2 H+ => beta-alanine + CO2 + Ammonium | cytoplasm | 3.5.1.6 | B212_RS0126115 | -
DHPM2: Dihydropyrimidinase (Dihydrothymine) | 5,6-dihydrothymine + H2O => 3-Ureidoisobutyrate + H+ | cytoplasm | 3.5.2.2 | B212_RS0129130 | -
BUP2: Beta-Ureidopropionase (D-3-Amino-Isobutanoate Forming) | 3-Ureidoisobutyrate + H2O + 2 H+ => D-3-Amino-isobutanoate + CO2 + Ammonium | cytoplasm | - | B212_RS0126115 | -
DURAD2: Dihydrothymin Dehydrogenase (NADP) | 5,6-dihydrothymine + NADP+ <=> H+ + NADPH + Thymine | cytoplasm | 1.3.1.2 | B212_RS0129125 | -
DURADi: dihydrouracil dehydrogenase (NADP) irreversible | 5,6-dihydrouracil + NADP+ => H+ + NADPH + uracil | cytoplasm | - | B212_RS0129125 | -
PYNP2r: Pyrimidine-Nucleoside Phosphorylase (Uracil) | phosphate + Uridine <=> alpha-D-Ribose 1-phosphate + uracil | cytoplasm | 2.4.2.2, 2.4.2.3 | B212_RS0106655 | -
PYNP1r: pyrimidine nucleoside phosphorylase cytosine | cytosine + alpha-D-Ribose 1-phosphate <=> Cytidine + phosphate | cytoplasm | 2.4.2.2 | B212_RS0106655 | -
CYTD: Cytidine Deaminase | Cytidine + H2O + H+ => Ammonium + Uridine | cytoplasm | 3.5.4.5 | B212_RS0104630 or B212_RS0105160 | -
DUTPDP: DUTP Diphosphatase | dUTP + H2O => dUMP + H+ + Diphosphate | cytoplasm | 3.6.1.-, 3.6.1.23, 3.6.1.9 | B212_RS0109805 | -
NTD2: 5-Nucleotidase (UMP) | H2O + UMP => phosphate + Uridine | cytoplasm | 3.1.3.5 | B212_RS0123995 | -
NTD3: 5-Nucleotidase (dCMP) | dCMP + H2O => Deoxycytidine + phosphate | cytoplasm | 3.1.3.5, 3.1.3.89 | B212_RS0123995 | -
DCYTD: Deoxycytidine Deaminase | Deoxycytidine + H2O + H+ => Deoxyuridine + Ammonium | cytoplasm | 3.5.4.5 | B212_RS0105160 or B212_RS0104630 | -
NTD4: 5-Nucleotidase (CMP) | CMP + H2O => Cytidine + phosphate | cytoplasm | 3.1.3.5, 3.1.3.91 | B212_RS0123995 | -
NTD5: 5-Nucleotidase (dTMP) | dTMP + H2O => phosphate + Thymidine | cytoplasm | 3.1.3.35, 3.1.3.5, 3.1.3.89 | B212_RS0123995 | -